Citrate cycle (TCA cycle) in Desulfotomaculum carboxydivorans (strain DSM 14880 / VKM B-2319 / CO-1-SRB)
Subsystem of Path2Models BMID000000141826, a genome-scale metabolic model of Desulfotomaculum carboxydivorans (strain DSM 14880 / VKM B-2319 / CO-1-SRB). It holds 23 reactions and 39 genes.
The model assigns no subsystems; reactions are grouped by the KEGG pathway of their KEGG reaction, so a group may be only a fragment of its pathway. Arrows are two-way because the pipeline did not curate directions.

- H(+) + oxalatosuccinate(3-) + NADPH <=> NADP(+) + isocitrate(3-) in the intracellular. Isocitrate:NADP+ oxidoreductase (EC 1.1.1.42), encoded by Desca_1726. KEGG R01899.
- NAD(+) + isocitrate(3-) <=> NADH(2-) + CO(2) + 2-oxoglutarate in the intracellular. Isocitrate:NAD+ oxidoreductase (decarboxylating) (EC 1.1.1.286, 1.1.1.41), encoded by Desca_1726. KEGG R00709.
- 2 H(+) + CO(2) + 2 reduced ferredoxin + succinyl-CoA(5-) <=> CoA + 2 oxidized ferredoxin + 2-oxoglutarate in the intracellular. 2-oxoglutarate:ferredoxin oxidoreductase (decarboxylating) (EC 1.2.7.3), encoded by Desca_0033 or Desca_0034 or Desca_0035 or Desca_0036 or Desca_1321 or Desca_1322 or Desca_1323 or Desca_1324 or Desca_2082 or Desca_2083 or Desca_2084 or Desca_2085 or Desca_0146 or Desca_0393. KEGG R01197.
- 2 H(+) + 2-oxoglutarate + Thiamine diphosphate <=> CO(2) + 3-Carboxy-1-hydroxypropyl-ThPP in the intracellular. R00621 (EC 1.2.4.2), encoded by Desca_0033 or Desca_0034 or Desca_0035 or Desca_0036 or Desca_0146 or Desca_0393 or Desca_1321 or Desca_1322 or Desca_1323 or Desca_1324 or Desca_2082 or Desca_2083 or Desca_2084 or Desca_2085. KEGG R00621.
- [Dihydrolipoyllysine-residue succinyltransferase] S-succinyldihydrolipoyllysine + Thiamine diphosphate <=> 3-Carboxy-1-hydroxypropyl-ThPP + Enzyme N6-(lipoyl)lysine in the intracellular. R03316 (EC 1.2.4.2), encoded by Desca_0033 or Desca_0034 or Desca_0035 or Desca_0036 or Desca_0146 or Desca_0393 or Desca_1321 or Desca_1322 or Desca_1323 or Desca_1324 or Desca_2082 or Desca_2083 or Desca_2084 or Desca_2085. KEGG R03316.
- H(+) + [Dihydrolipoyllysine-residue acetyltransferase] S-acetyldihydrolipoyllysine + Thiamine diphosphate <=> 2-Hydroxyethyl-ThPP + Enzyme N6-(lipoyl)lysine in the intracellular. R03270 (EC 1.2.4.1), encoded by Desca_0770 or Desca_0771 or Desca_0146 or Desca_0393. KEGG R03270.
- H(+) + H(+) + pyruvate + Thiamine diphosphate <=> CO(2) + 2-Hydroxyethyl-ThPP in the intracellular. pyruvate:thiamin diphosphate acetaldehydetransferase (decarboxylating) (EC 1.2.4.1, 2.2.1.6, 4.1.1.1), encoded by Desca_0770 or Desca_0771 or Desca_0268 or Desca_0269 or Desca_0271 or Desca_0453 or Desca_0146 or Desca_0393 or MetaCyc_GHXC_817_MONOMER or MetaCyc_GHXC_818_MONOMER. KEGG R00014.
- H(+) + CO(2) + reduced ferredoxin + acetyl-CoA(4-) <=> CoA + oxidized ferredoxin + pyruvate in the intracellular. pyruvate:ferredoxin 2-oxidoreductase (CoA-acetylating) (EC 1.2.7.-, 1.2.7.1), encoded by Desca_0146 or Desca_0393 or Desca_0770 or Desca_0771 or MetaCyc_GHXC_48_MONOMER or MetaCyc_GHXC_2157_MONOMER. KEGG R01196.
- pyruvate + ATP + bicarbonate <=> H(+) + oxaloacetate + ADP + phosphate in the intracellular. Pyruvate:carbon-dioxide ligase (ADP-forming) (EC 6.4.1.1), encoded by Desca_2117 or MetaCyc_GHXC_2191_MONOMER or MetaCyc_GHXC_2192_MONOMER. KEGG R00344.
- H(+) + NADH(2-) + oxaloacetate <=> NAD(+) + (S)-malate in the intracellular. (S)-malate:NAD+ oxidoreductase (EC 1.1.1.299, 1.1.1.37, 1.1.1.38), encoded by Desca_1386. KEGG R00342.
- H2O + fumarate(2-) <=> (S)-malate in the intracellular. (S)-malate hydro-lyase (fumarate-forming) (EC 4.2.1.2), encoded by Desca_1391 or Desca_1392 or MetaCyc_GHXC_1449_MONOMER or MetaCyc_GHXC_1450_MONOMER. KEGG R01082.
- H(+) + NADH(2-) + Enzyme N6-(lipoyl)lysine <=> dihydrolipoylprotein + NAD(+) in the intracellular. enzyme N6-(dihydrolipoyl)lysine:NAD+ oxidoreductase (EC 1.8.1.4), encoded by Desca_0146 or Desca_0393 or Desca_0033 or Desca_0034 or Desca_0035 or Desca_0036 or Desca_1321 or Desca_1322 or Desca_1323 or Desca_1324 or Desca_2082 or Desca_2083 or Desca_2084 or Desca_2085 or Desca_0770 or Desca_0771. KEGG R07618.
- dihydrolipoylprotein + succinyl-CoA(5-) <=> CoA + [Dihydrolipoyllysine-residue succinyltransferase] S-succinyldihydrolipoyllysine in the intracellular. succinyl-CoA:enzyme N6-(dihydrolipoyl)lysine S-succinyltransferase (EC 2.3.1.61), encoded by Desca_0033 or Desca_0034 or Desca_0035 or Desca_0036 or Desca_0146 or Desca_0393 or Desca_1321 or Desca_1322 or Desca_1323 or Desca_1324 or Desca_2082 or Desca_2083 or Desca_2084 or Desca_2085. KEGG R02570.
- dihydrolipoylprotein + acetyl-CoA(4-) <=> CoA + [Dihydrolipoyllysine-residue acetyltransferase] S-acetyldihydrolipoyllysine in the intracellular. acetyl-CoA:enzyme N6-(dihydrolipoyl)lysine S-acetyltransferase (EC 2.3.1.12), encoded by Desca_0146 or Desca_0393 or Desca_0770 or Desca_0771. KEGG R02569.
- H2O + acetyl-CoA(4-) + oxaloacetate <=> H(+) + CoA + citrate in the intracellular. acetyl-CoA:oxaloacetate C-acetyltransferase (thioester-hydrolysing) (EC 2.3.3.1, 2.3.3.3, 4.1.3.7), no gene assigned. KEGG R00351.
- H2O + cis-aconitate(3-) <=> citrate in the intracellular. citrate hydro-lyase (cis-aconitate-forming) (EC 4.2.1.3, 4.2.1.4), no gene assigned. KEGG R01325.
- H(+) + oxaloacetate + GTP <=> CO(2) + GDP(2-) + phosphoenolpyruvate in the intracellular. GTP:oxaloacetate carboxy-lyase (adding GTP;phosphoenolpyruvate-forming) (EC 4.1.1.32), encoded by MetaCyc_GHXC_1448_MONOMER. KEGG R00431.
- H(+) + oxalatosuccinate(3-) <=> CO(2) + 2-oxoglutarate in the intracellular. oxalosuccinate carboxy-lyase (2-oxoglutarate-forming) (EC 1.1.1.41, 1.1.1.42, 4.1.1.-), encoded by Desca_1726. KEGG R00268.
- CO(2) + ADP + phosphoenolpyruvate <=> ATP + oxaloacetate in the intracellular. ATP:oxaloacetate carboxy-lyase (transphosphorylating;phosphoenolpyruvate-forming) (EC 4.1.1.49), encoded by MetaCyc_GHXC_1448_MONOMER. KEGG R00341.
- H(+) + CoA + succinate(2-) + GTP <=> GDP(2-) + phosphate + succinyl-CoA(5-) in the intracellular. Succinate:CoA ligase (GDP-forming) (EC 6.2.1.4), encoded by Desca_1331 or Desca_1332. KEGG R00432.
- ADP + phosphate + succinyl-CoA(5-) <=> CoA + succinate(2-) + ATP in the intracellular. Succinate:CoA ligase (ADP-forming) (EC 6.2.1.4, 6.2.1.5), encoded by Desca_1331 or Desca_1332. KEGG R00405.
- H(+) + phosphate + IDP + succinyl-CoA(5-) <=> CoA + succinate(2-) + ITP(3-) in the intracellular. Succinate:CoA ligase (IDP-forming) (EC 6.2.1.4), encoded by Desca_1331 or Desca_1332. KEGG R00727.
- succinate(2-) + Ubiquinone <=> Ubiquinol + fumarate(2-) in the intracellular. Succinate:ubiquinone oxidoreductase (EC 1.3.5.1), encoded by Desca_1387 or Desca_1388 or Desca_1389. KEGG R02164.

Genes: Desca_0770, Desca_0771, Desca_0268, Desca_0269, Desca_0271, Desca_0453, Desca_0146, Desca_0393, MetaCyc_GHXC_817_MONOMER, MetaCyc_GHXC_818_MONOMER, Desca_0033, Desca_0034, Desca_0035, Desca_0036, Desca_1321, Desca_1322, Desca_1323, Desca_1324, Desca_2082, Desca_2083, Desca_2084, Desca_2085, Desca_1331, Desca_1332, Desca_1726, Desca_1391, Desca_1392, MetaCyc_GHXC_1449_MONOMER, MetaCyc_GHXC_1450_MONOMER, Desca_1386, MetaCyc_GHXC_48_MONOMER, MetaCyc_GHXC_2157_MONOMER, Desca_2117, MetaCyc_GHXC_2191_MONOMER, MetaCyc_GHXC_2192_MONOMER, Desca_1387, Desca_1388, Desca_1389, MetaCyc_GHXC_1448_MONOMER